AGORA2 Salmonella enterica subsp salamae str 3588 07: NAD metabolism
Organism: Salmonella enterica subsp salamae str 3588 07
22 reactions and 29 genes.

1. L-aspartate oxidase, EC 1.4.3.16
   L-aspartate + Water + O2 => Hydrogen peroxide + Ammonium + Oxaloacetate  (cytosol)
   Genes: SASAL_RS17780 or WP_000989171.1

2. L-aspartate oxidase, EC 1.4.3.16
   L-aspartate + Fumarate => proton + Iminoaspartate + Succinate  (cytosol)

3. quinolinate synthase, EC 4.1.99.-
   Dihydroxyacetone phosphate + Iminoaspartate => 2 Water + hydrogenphosphate + quinolinate(2-)  (cytosol)
   Genes: 1078775.3.657.peg

4. Nicotinate-Nucleotide Diphosphorylase (Carboxylating), EC 2.4.2.19
   2 proton + 5-Phospho-alpha-D-ribose 1-diphosphate + quinolinate(2-) => Carbon dioxide + Nicotinate D-ribonucleotide + Diphosphate  (cytosol)
   Genes: 1078775.3.1351.peg

5. Nicotinate-Nucleotide Adenylyltransferase, EC 2.7.7.1, 2.7.7.18
   ATP + proton + Nicotinate D-ribonucleotide => Deamino-NAD+ + Diphosphate  (cytosol)
   Genes: 1078775.3.761.peg

6. NAD synthase (nh3), EC 6.3.1.5, 6.3.5.1
   ATP + Deamino-NAD+ + Ammonium => AMP + proton + Nicotinamide adenine dinucleotide + Diphosphate  (cytosol)
   Genes: 1078775.3.4949.peg

7. NAD Synthase (Glutamine-Hydrolysing), EC 6.3.5.1
   ATP + Deamino-NAD+ + L-glutamine + Water => AMP + L-glutamate + proton + Nicotinamide adenine dinucleotide + Diphosphate  (cytosol)
   Genes: WP_000970036.1

8. Deamino-NAD+ Nucleotidohydrolase, EC 3.6.1.9
   Deamino-NAD+ + Water <=> AMP + 2 proton + Nicotinate D-ribonucleotide  (cytosol)
   Genes: WP_000750763.1

9. Nicotinate-nucleotide dimethylbenzimidazole phosphoribosyltransferase, EC 2.4.2.21
   5,6-Dimethylbenzimidazole + Nicotinate D-ribonucleotide => N1-(5-Phospho-alpha-D-ribosyl)-5,6-dimethylbenzimidazole + proton + Nicotinate  (cytosol)
   Genes: SASAL_RS20585 or WP_001193989.1

10. NAPRTase, EC 2.4.2.11
   proton + Nicotinate + 5-Phospho-alpha-D-ribose 1-diphosphate => Nicotinate D-ribonucleotide + Diphosphate  (cytosol)
   Genes: WP_000191402.1 or SASAL_RS02430

11. Nicotinate D-Ribonucleotide Phosphohydrolase, EC 3.1.3.-, 3.1.3.5
   Water + Nicotinate D-ribonucleotide => Nicotinate D-ribonucleoside + hydrogenphosphate  (cytosol)
   Genes: SASAL_RS07525 or SASAL_RS05270 or SASAL_RS10405

12. nucleotide phosphatase, EC 2.4.2.1
   proton + Nicotinate + alpha-D-Ribose 1-phosphate <=> Nicotinate D-ribonucleoside + hydrogenphosphate  (cytosol)
   Genes: SASAL_RS07835 or WP_000224868.1

13. L-aspartate oxidase, EC 1.4.3.16
   L-aspartate + O2 => Hydrogen peroxide + proton + Iminoaspartate  (cytosol)
   Genes: 1078775.3.3540.peg

14. NAD diphosphatase, EC 3.6.1.22, 3.6.1.9
   Water + Nicotinamide adenine dinucleotide => AMP + 2 proton + NMN  (cytosol)
   Genes: WP_000750763.1

15. nicotinamide-nucleotide adenylyltransferase, EC 2.7.7.1, 2.7.7.18
   ATP + proton + NMN => Nicotinamide adenine dinucleotide + Diphosphate  (cytosol)
   Genes: SASAL_RS07785 or SASAL_RS04170

16. NMN phosphatase, EC 3.1.3.2
   ADP + proton + NMN => ATP + N-Ribosylnicotinamide  (cytosol)
   Genes: SASAL_RS07785 or SASAL_RS07475

17. Purine-Nucleoside Phosphorylase, EC 2.4.2.-, 2.4.2.1
   hydrogenphosphate + N-Ribosylnicotinamide <=> proton + Nicotinamide + alpha-D-Ribose 1-phosphate  (cytosol)
   Genes: SASAL_RS07835 or SASAL_RS11330 or WP_000224868.1

18. nicotinamidase, EC 3.5.1.19
   Water + Nicotinamide => Nicotinate + Ammonium  (cytosol)
   Genes: SASAL_RS24750

19. NAD Kinase, EC 2.7.1.23
   ATP + Nicotinamide adenine dinucleotide => ADP + proton + Nicotinamide adenine dinucleotide phosphate  (cytosol)
   Genes: SASAL_RS17605

20. NAD kinase (dTTP), EC 2.7.1.23
   dTTP + Nicotinamide adenine dinucleotide => dTDP + proton + Nicotinamide adenine dinucleotide phosphate  (cytosol)
   Genes: SASAL_RS17605

21. NADP phosphatase, EC 3.1.3.-, 3.1.3.1, 3.1.3.2
   Water + Nicotinamide adenine dinucleotide phosphate => Nicotinamide adenine dinucleotide + hydrogenphosphate  (cytosol)
   Genes: WP_000830102.1

22. NAD(P) transhydrogenase (B-specific), EC 1.6.1.1
   Nicotinamide adenine dinucleotide + Nicotinamide adenine dinucleotide phosphate - reduced <=> Nicotinamide adenine dinucleotide - reduced + Nicotinamide adenine dinucleotide phosphate  (cytosol)
   Genes: SASAL_RS10335 or SASAL_RS23885 or (WP_000014056.1 or SASAL_RS23880)

Genes: SASAL_RS17780, WP_000989171.1, 1078775.3.3540.peg, WP_000750763.1, SASAL_RS17605, WP_000830102.1, 1078775.3.4949.peg, WP_000970036.1, WP_000191402.1, SASAL_RS02430, SASAL_RS07785, SASAL_RS04170, SASAL_RS07475, SASAL_RS24750, 1078775.3.761.peg, SASAL_RS20585, WP_001193989.1, 1078775.3.1351.peg, SASAL_RS07835, WP_000224868.1, SASAL_RS07525, SASAL_RS05270, SASAL_RS10405, SASAL_RS11330, 1078775.3.657.peg, SASAL_RS10335, SASAL_RS23885, WP_000014056.1, SASAL_RS23880